One subsystem of AGORA2 Rikenellaceae nov ERR2221101, a genome-scale metabolic model of Rikenellaceae nov ERR2221101, version 2.01: 13 reactions and 11 genes.

reaction | equation | compartment | EC | gene rule | PMID
L-aspartate oxidase | L-aspartate + H2O + O2 => Hydrogen peroxide + Ammonium + Oxaloacetate | cytosol | 1.4.3.16 | ERR2221101.contigs.RAST.CDS.2288 or ERR2221101.contigs.RAST.CDS.2411 | -
L-aspartate oxidase | L-aspartate + Fumarate => H+ + Iminoaspartate + Succinate | cytosol | 1.4.3.16 | - | -
quinolinate synthase | Dihydroxyacetone phosphate + Iminoaspartate => 2 H2O + phosphate + quinolinate(2-) | cytosol | 4.1.99.- | ERR2221101.contigs.RAST.CDS.932 | -
Nicotinate-Nucleotide Diphosphorylase (Carboxylating) | 2 H+ + 5-Phospho-alpha-D-ribose 1-diphosphate + quinolinate(2-) => CO2 + Nicotinate D-ribonucleotide + Diphosphate | cytosol | 2.4.2.19 | ERR2221101.contigs.RAST.CDS.300 | -
Nicotinate-Nucleotide Adenylyltransferase | ATP + H+ + Nicotinate D-ribonucleotide => Deamino-NAD+ + Diphosphate | cytosol | 2.7.7.1, 2.7.7.18 | ERR2221101.contigs.RAST.CDS.1384 | -
NAD synthase (nh3) | ATP + Deamino-NAD+ + Ammonium => AMP + H+ + NAD+ + Diphosphate | cytosol | 6.3.1.5, 6.3.5.1 | ERR2221101.contigs.RAST.CDS.1813 or ERR2221101.contigs.RAST.CDS.1242 | -
NAD Synthase (Glutamine-Hydrolysing) | ATP + Deamino-NAD+ + L-glutamine + H2O => AMP + L-glutamate + H+ + NAD+ + Diphosphate | cytosol | 6.3.5.1 | ERR2221101.contigs.RAST.CDS.1242 | -
Nicotinate-nucleotide dimethylbenzimidazole phosphoribosyltransferase | 5,6-Dimethylbenzimidazole + Nicotinate D-ribonucleotide => N1-(5-Phospho-alpha-D-ribosyl)-5,6-dimethylbenzimidazole + H+ + Nicotinate | cytosol | 2.4.2.21 | - | -
nucleotide phosphatase | H+ + Nicotinate + alpha-D-Ribose 1-phosphate <=> Nicotinate D-ribonucleoside + phosphate | cytosol | 2.4.2.1 | ERR2221101.contigs.RAST.CDS.2290 or ERR2221101.contigs.RAST.CDS.96 or ERR2221101.contigs.RAST.CDS.2409 | -
L-aspartate oxidase | L-aspartate + O2 => Hydrogen peroxide + H+ + Iminoaspartate | cytosol | 1.4.3.16 | ERR2221101.contigs.RAST.CDS.2411 or ERR2221101.contigs.RAST.CDS.2288 | -
NAD Kinase | ATP + NAD+ => ADP + H+ + NADP+ | cytosol | 2.7.1.23 | ERR2221101.contigs.RAST.CDS.1214 | -
NAD kinase (dTTP) | dTTP + NAD+ => dTDP + H+ + NADP+ | cytosol | 2.7.1.23 | ERR2221101.contigs.RAST.CDS.1214 | -
Purine-Nucleoside Phosphorylase | phosphate + N-Ribosylnicotinamide <=> H+ + Nicotinamide + alpha-D-Ribose 1-phosphate | cytosol | 2.4.2.-, 2.4.2.1 | ERR2221101.contigs.RAST.CDS.2409 or ERR2221101.contigs.RAST.CDS.96 or ERR2221101.contigs.RAST.CDS.2290 | -

Subsystem: NAD metabolism